SRR9206206.asm1 (Gibbons-Lab/2021_microbiome_course_data): Valine, leucine, and isoleucine metabolism
Organism: an organism or community that the file does not name
23 reactions and 23 genes.
The model file names no subsystems; reactions are grouped by the subsystem or pathway that their identifiers have in BiGG, VMH, KEGG or MetaCyc, so a group may be only a fragment of its pathway.

1. L 3 aminoisobutyrate transaminase (3AIBT2)
   L-Alanine + (S)-Methylmalonate semialdehyde <=> L-3-Amino-isobutanoate + Pyruvate  (cytosol)
   Genes: k141_1156_233

2. 2-aceto-2-hydroxybutanoate synthase (ACHBS), EC 2.2.1.6
   2-Oxobutanoate + H+ + Pyruvate => (S)-2-Aceto-2-hydroxybutanoate + CO2  (cytosol)
   Genes: k141_1825_28 or k141_431_30 or k141_615_66 or k141_907_203 or (k141_1825_28 and k141_431_30) or (k141_1825_28 and k141_615_66)
   Rhea 27654, 27655; KEGG R08648; MetaNetX MNXR95260

3. Ketol-acid reductoisomerase (2-Acetolactate) (KARA2), EC 1.1.1.86
   (S)-2-Aceto-2-hydroxybutanoate + H+ + NADPH <=> (R)-2,3-Dihydroxy-3-methylpentanoate + NADP+  (cytosol)
   Genes: k141_615_69
   Rhea 13493, 13494; MetaNetX MNXR100902

4. Dihydroxy-acid dehydratase (2,3-dihydroxy-3-methylpentanoate) (DHAD2), EC 4.2.1.9
   (R)-2,3-Dihydroxy-3-methylpentanoate => (S)-3-Methyl-2-oxopentanoate + H2O  (cytosol)
   Genes: k141_615_65
   Rhea 27694, 27695; KEGG R05070; MetaNetX MNXR97359

5. Isoleucine transaminase (ILETA), EC 2.6.1.42
   2-Oxoglutarate + L-Isoleucine <=> (S)-3-Methyl-2-oxopentanoate + L-Glutamate  (cytosol)
   Genes: k141_1203_21
   Rhea 24801, 24802; KEGG R02199; MetaNetX MNXR96228

6. Leucine transaminase (LEUTA), EC 2.6.1.42, 2.6.1.6, 2.6.1.67
   2-Oxoglutarate + L-Leucine <=> 4-Methyl-2-oxopentanoate + L-Glutamate  (cytosol)
   Genes: k141_1203_21
   Rhea 18321, 18322; KEGG R01090; MetaNetX MNXR96229

7. Leucine transaminase (irreversible) (LEUTAi), EC 2.6.1.42, 2.6.1.6, 2.6.1.67
   4-Methyl-2-oxopentanoate + L-Glutamate => 2-Oxoglutarate + L-Leucine  (cytosol)
   Genes: k141_1203_65
   Rhea 18321, 18322; KEGG R01090; MetaNetX MNXR96229

8. Valine transaminase (VALTA), EC 2.6.1.42, 2.6.1.6
   2-Oxoglutarate + L-Valine <=> 3-Methyl-2-oxobutanoate + L-Glutamate  (cytosol)
   Genes: k141_1203_21 or k141_1807_37
   Rhea 24813, 24814; KEGG R01214; MetaNetX MNXR96230

9. 2-isopropylmalate synthase (IPPS), EC 2.3.3.13
   3-Methyl-2-oxobutanoate + Acetyl-CoA + H2O => 3-Carboxy-3-hydroxy-4-methylpentanoate + CoA + H+  (cytosol)
   Genes: k141_431_66 or k141_431_69
   Rhea 21524, 21525; KEGG R01213; MetaNetX MNXR100879

10. 2-isopropylmalate hydratase (IPPMIb), EC 4.2.1.33
   2-Isopropylmaleate + H2O <=> 3-Carboxy-3-hydroxy-4-methylpentanoate  (cytosol)
   Genes: k141_431_67 or k141_431_68 or (k141_431_67 and k141_431_68)
   Rhea 16293, 16294; KEGG R03968; MetaNetX MNXR100826

11. Valine-pyruvate aminotransferase (VPAMTr), EC 2.6.1.66
   3-Methyl-2-oxobutanoate + L-Alanine <=> Pyruvate + L-Valine  (cytosol)
   Genes: k141_1025_22
   Rhea 22912, 22913; KEGG R01215; MetaNetX MNXR105217

12. Acetolactate synthase (ACLS), EC 2.2.1.6
   H+ + 2 Pyruvate => (S)-2-Acetolactate + CO2  (cytosol)
   Genes: k141_1825_28 or k141_431_30 or k141_615_66 or k141_907_203 or (k141_1825_28 and k141_431_30) or (k141_1825_28 and k141_615_66)
   Rhea 25249, 25250; KEGG R00226; MetaNetX MNXR95271

13. Ketol-acid reductoisomerase (2,3-dihydroxy-3-methylbutanoate) (KARA1), EC 1.1.1.383, 1.1.1.86
   (R)-2,3-Dihydroxy-3-methylbutanoate + NADP+ <=> (S)-2-Acetolactate + H+ + NADPH  (cytosol)
   Genes: k141_615_69
   Rhea 22068, 22069; KEGG R04439; MetaNetX MNXR97523

14. Dihydroxy-acid dehydratase (2,3-dihydroxy-3-methylbutanoate) (DHAD1), EC 4.2.1.9
   (R)-2,3-Dihydroxy-3-methylbutanoate => 3-Methyl-2-oxobutanoate + H2O  (cytosol)
   Genes: k141_615_65
   Rhea 24809, 24810; KEGG R04441; MetaNetX MNXR97358

15. IBHH
   2 methylbutyraldehyde + NADH <=> H+ + Isobutanol + NAD+  (cytosol)
   Genes: k141_1428_29

16. 3-isopropylmalate dehydrogenase (IPMD), EC 1.1.1.85
   3-Carboxy-2-hydroxy-4-methylpentanoate + NAD+ => 3-Carboxy-4-methyl-2-oxopentanoate + H+ + NADH  (cytosol)
   Genes: k141_431_65 or k141_615_72
   Rhea 10892, 10893; KEGG R04426; MetaNetX MNXR100878

17. 2-Oxo-4-methyl-3-carboxypentanoate decarboxylation (OMCDC), EC 1.1.1.85
   3-Carboxy-4-methyl-2-oxopentanoate + H+ => 4-Methyl-2-oxopentanoate + CO2  (cytosol)
   Genes: k141_431_65 or k141_615_72 (can also be spontaneous)
   Rhea 25078, 25079; KEGG R01652; MetaNetX MNXR102180

18. 3-isopropylmalate dehydratase (IPPMIa), EC 4.2.1.33
   3-Carboxy-2-hydroxy-4-methylpentanoate <=> 2-Isopropylmaleate + H2O  (cytosol)
   Genes: k141_431_67 or k141_431_68 or (k141_431_67 and k141_431_68)
   Rhea 10676, 10677; KEGG R04001; MetaNetX MNXR100827

19. Isovaleryl CoA synthetase (IVCS)
   3-Methylbutanoic acid + ATP + CoA => AMP + Isovaleryl-CoA + Diphosphate  (cytosol)
   Genes: k141_1635_41

20. MB2CFO
   FAD + 2-methylbutanoyl-CoA => Trans-2-Methylbut-2-enoyl-CoA + FADH2 + 4 H+  (cytosol)
   Genes: k141_431_15

21. Methylmalonate semialdehyde dehydrogenase (MMSAD1), EC 1.2.1.27
   2-Methyl-3-oxopropanoate + CoA + NAD+ => CO2 + NADH + Propanoyl-CoA  (cytosol)
   Genes: k141_858_31
   KEGG R00922; MetaNetX MNXR101662

22. L-threonine deaminase (THRD_L), EC 4.3.1.19
   L-Threonine => 2-Oxobutanoate + Ammonium  (cytosol)
   Genes: k141_1825_66 or k141_615_66 or k141_907_140
   Rhea 22108, 22109; KEGG R00996; MetaNetX MNXR104714

23. Isoleucine biosynthesi step i (ilvg)
   2-Oxobutanoate + Hydroxy ethyl Thiamin diphosphate => (S)-2-Aceto-2-hydroxybutanoate + Thiamine diphosphate  (cytosol)
   Genes: k141_615_66
   MetaNetX MNXR105294